One subsystem of Generated by homology with MetaCyc database (JunGeng/Microbiota-D3), a genome-scale metabolic model of Bilophila wadsworthia ATCC 49260: 4 reactions and 6 genes.

- 2-oxoglutarate + L-isoleucine <-> (S)-3-methyl-2-oxopentanoate + L-glutamate in the system. branched-chain-amino-acid aminotransferase;isoleucine transaminase;L-isoleucine:2-oxoglutarate aminotransferase (EC 2.6.1.42), encoded by WP_029435926.1. Rhea 24804; KEGG R02199.
- 2-oxobutanoate + H+ + pyruvate -> (S)-2-aceto-2-hydroxybutanoate + CO2 in the system. (S)-2-aceto-2-hydroxybutanoate synthase;acetohydroxybutanoate synthase;pyruvate:2-oxobutanoate acetaldehydetransferase (decarboxylating) (EC 2.2.1.6), encoded by ilvB [WP_005026704.1] or ilvN [WP_005026706.1] or WP_029436068.1. Rhea 27655; KEGG R08648.
- (S)-2-aceto-2-hydroxybutanoate + NADPH + H+ -> (R)-2,3-dihydroxy-3-methylpentanoate + NADP+ in the system. (R)-2,3-dihydroxy-3-methylpentanoate isomeroreductase;(R)-2,3-dihydroxy-3-methylpentanoate:NADP+ oxidoreductase (isomerizing) (EC 1.1.1.86), encoded by ilvC [WP_005026709.1]. Rhea 13493.
- (R)-2,3-dihydroxy-3-methylpentanoate -> (S)-3-methyl-2-oxopentanoate + H2O in the system. 2,3-dihydroxy-3-methylvalerate hydro-lyase;(R)-2,3-dihydroxy-3-methylpentanoate dehydratase;dihydroxy-acid dehydratase (EC 4.2.1.9), encoded by WP_005026116.1. Rhea 27695; KEGG R05070.

Subsystem: L-isoleucine biosynthesis III